MEintmetabat2297Balanced (celawson87/reverseEcology): Methionine Biosynthesis
Organism: an organism or community that the file does not name
5 reactions and 3 genes.

1. ATP:L-methione S-adenosyltransferase, EC 2.5.1.6
   ATP + L-Methionine + H2O -> Phosphate + PPi + S-Adenosyl-L-methionine  (cytoplasm)
   Genes: kb|g.236106.CDS.21

2. O-Acetyl-L-homoserine succinate-lyase (adding cysteine), EC 2.5.1.49, 4.2.99.9
   O-Acetyl-L-homoserine + L-Cysteine <-> H+ + Acetate + Cystathionine  (cytoplasm)
   Genes: kb|g.236106.CDS.518

3. O-Succinyl-L-homoserine succinate-lyase (adding cysteine), EC 2.5.1.48, 4.2.99.9
   H+ + Succinate + Cystathionine <-> L-Cysteine + O-Succinyl-L-homoserine  (cytoplasm)
   Genes: kb|g.236106.CDS.518

4. O-Succinyl-L-homoserine succinate-lyase (adding cysteine), EC 2.5.1.48, 4.2.99.9
   H2O + O-Succinyl-L-homoserine -> H+ + Succinate + NH3 + 2-Oxobutyrate  (cytoplasm)
   Genes: kb|g.236106.CDS.518

5. O-Succinyl-L-homoserine succinate-lyase (adding cysteine), EC 2.5.1.48, 4.2.99.9, 2.5.1.-
   H2S + O-Succinyl-L-homoserine -> H+ + Homocysteine + Succinate  (cytoplasm)
   Genes: kb|g.236106.CDS.414

Genes: kb|g.236106.CDS.518, kb|g.236106.CDS.21, kb|g.236106.CDS.414